Tyrosine metabolism in Staphylococcus aureus M1228
Subsystem of AGORA2 Staphylococcus aureus M1228, a genome-scale metabolic model of Staphylococcus aureus M1228, version 2.01. It holds 3 reactions and 5 genes.

1. prephenate dehydrogenase (PPND), EC 1.3.1.12
   NAD+ + Prephenate => 3-(4-hydroxyphenyl)pyruvate + CO2 + NADH  (cytosol)
   Genes: 1303785.3.1888_15.peg

2. Tyrosine Transaminase (TYRTA), EC 2.6.1.1, 2.6.1.5, 2.6.1.57, 2.6.1.9
   2-Oxoglutarate + L-tyrosine <=> 3-(4-hydroxyphenyl)pyruvate + L-glutamate  (cytosol)
   Genes: 1303785.3.1326_17.peg or 1303785.3.2536_21.peg or 1303785.3.621_20.peg

3. PrephenateNADP+ oxidoreductase(decarboxylating) (PPND2), EC 1.3.1.13
   NADP+ + Prephenate => 3-(4-hydroxyphenyl)pyruvate + CO2 + NADPH  (cytosol)
   Genes: I894_RS13425